De Novo Triacylglycerol Biosynthesis TG(16:1(9Z)/18:3(6Z,9Z,12Z)/20:0) (SMP0089603, PW090623)

Organism: Rattus norvegicus
Category: Metabolic

Summary:
A triglyceride (TG, triacylglycerol, TAG, or triacylglyceride) is an ester derived from glycerol and three fatty acids. Triglycerides are the main constituents of body fat in humans and other animals, as well as vegetable fat. They are also present in the blood to enable the bidirectional transference of adipose fat and blood glucose from the liver, and are a major component of human skin oils (Wikipedia). De novo biosynthesis of triglycerides is also known as the phosphatidic acid pathway, and it is mainly associated with the liver and adipose tissue. All membrane-localized enzymes are coloured dark green in the image. First, dihydroxyacetone phosphate (or glycerone phosphate) from glycolysis is used by the cytosolic enzyme glycerol-3-phosphate dehydrogenase [NAD(+)] to synthesize sn-glycerol 3-phosphate. Second, the mitochondrial outer membrane enzyme glycerol-3-phosphate acyltransferase esterifies an acyl-group to the sn-1 position of sn-glycerol 3-phosphate to form 1-acyl-sn-glycerol 3-phosphate (lysophosphatidic acid or LPA). The next three steps are localized to the endoplasmic reticulum membrane. The enzyme 1-acyl-sn-glycerol-3-phosphate acyltransferase converts LPA into phosphatidic acid (1,2-diacyl-sn-glycerol 3-phosphate) by esterifying an acyl-group to the sn-2 position of the glycerol backbone. Next, magnesium-dependent phosphatidate phosphatase catalyzes the conversion of phosphatidic acid into diacylglycerol. Last, the enzyme diacylglycerol O-acyltransferase synthesizes triacylglycerol from diacylglycerol and a fatty acyl-CoA.

Steps:
1. NADH + Dihydroxyacetone phosphate + Hydrogen Ion => NAD + Glycerol 3-phosphate; enzyme: Glycerol-3-phosphate dehydrogenase [NAD(+)], cytoplasmic (Gpd1l)
2. Palmitoleyl-CoA + Glycerol 3-phosphate => Coenzyme A + LPA(16:1(9Z)/0:0); enzyme: Glycerol-3-phosphate acyltransferase 2, mitochondrial (Gpat2)
3. Transport: LPA(16:1(9Z)/0:0) [Mitochondrial Outer Membrane] => LPA(16:1(9Z)/0:0) [Endoplasmic Reticulum Membrane]
4. LPA(16:1(9Z)/0:0) + gamma-Linolenoyl-CoA => Coenzyme A + PA(16:1(9Z)/18:3(6Z,9Z,12Z)); enzyme: 1-acylglycerol-3-phosphate O-acyltransferase 1
5. PA(16:1(9Z)/18:3(6Z,9Z,12Z)) + Water => DG(16:1(9Z)/18:3(6Z,9Z,12Z)/0:0) + Phosphate; enzyme: Lipin 2
6. Eicosanoyl-CoA + DG(16:1(9Z)/18:3(6Z,9Z,12Z)/0:0) => Coenzyme A + TG(16:1(9Z)/18:3(6Z,9Z,12Z)/20:0); enzyme: Diacylglycerol O-acyltransferase (Dgat1)

Linked pathways:
Glycolysis via Dihydroxyacetone phosphate

Proteins:
Glycerol-3-phosphate dehydrogenase [NAD(+)] (Gpd1l, D3ZAP9); Glycerol-3-phosphate acyltransferase 2, mitochondrial (Gpat2, D3ZI76); 1-acylglycerol-3-phosphate O-acyltransferase 1; Lipin 2; Diacylglycerol O-acyltransferase 1 (Dgat1, Q9ERM3)

Metabolites:
Coenzyme A; DG(16:1(9Z)/18:3(6Z,9Z,12Z)/0:0); Dihydroxyacetone phosphate; Eicosanoyl-CoA; Glycerol 3-phosphate; Hydrogen Ion; LPA(16:1(9Z)/0:0); NAD; NADH; PA(16:1(9Z)/18:3(6Z,9Z,12Z)); Palmitoleyl-CoA; Phosphate; TG(16:1(9Z)/18:3(6Z,9Z,12Z)/20:0); Water; gamma-Linolenoyl-CoA